# Biosynthesis of type II polyketide backbone - Actinoplanes sp. N902-109
KEGG pathway actn01056
Organism: Actinoplanes sp. N902-109 (Prokaryotes > Bacteria > Actinomycetota > Actinoplanes)
Derived from the reference map by orthology, which does not show that the pathway is active here.
Class: Metabolism > Metabolism of terpenoids and polyketides

## Reactions
* Malonyl-CoA => 3,5,7,9,11,13,15-Heptaoxo-hexadecanoyl-[acp]. 8 Malonyl-CoA + Acyl-carrier protein <=> 3,5,7,9,11,13,15-Heptaoxo-hexadecanoyl-[acp] + 8 CO2 + 8 CoA (R09258, EC 2.3.1.-). Catalysed by minimal PKS ketosynthase (KS/KS alpha): L083_3109; minimal PKS chain-length factor (CLF/KS beta): L083_3108.
* 3,5,7,9,11,13,15-Heptaoxo-hexadecanoyl-[acp] <=> 7,9,12-Octaketide intermediate 1 (R09259). Catalysed by minimal PKS ketosynthase (KS/KS alpha): L083_3109; minimal PKS chain-length factor (CLF/KS beta): L083_3108.
* Malonamoyl-[acyl-carrier protein] + Malonyl-CoA => 18-Carbamoyl-3,5,7,9,11,13,15,17-octaoxooctadecanoyl-[acp]. Malonamoyl-[acyl-carrier protein] + 8 Malonyl-CoA <=> 18-Carbamoyl-3,5,7,9,11,13,15,17-octaoxooctadecanoyl-[acp] + 8 CO2 + 8 CoA (R11516, EC 2.3.1.260). Catalysed by minimal PKS ketosynthase (KS/KS alpha): L083_3109; minimal PKS chain-length factor (CLF/KS beta): L083_3108.
* Malonyl-CoA => 3,5,7,9,11,13,15,17,19-Nonaoxo-eicosanoyl-[acp]. 10 Malonyl-CoA + Acyl-carrier protein <=> 3,5,7,9,11,13,15,17,19-Nonaoxo-eicosanoyl-[acp] + 10 CO2 + 10 CoA (R06643, EC 2.3.1.235, 2.3.1.-). Catalysed by minimal PKS ketosynthase (KS/KS alpha): L083_3109; minimal PKS chain-length factor (CLF/KS beta): L083_3108.
* Acetyl-CoA + Malonyl-CoA => 3,5,7,9,11,13,15-Heptaoxo-hexadecanoyl-[acp]. Acetyl-CoA + 7 Malonyl-CoA + Acyl-carrier protein <=> 3,5,7,9,11,13,15-Heptaoxo-hexadecanoyl-[acp] + 7 CO2 + 7 CoA (R06635, EC 2.3.1.-). Catalysed by minimal PKS ketosynthase (KS/KS alpha): L083_3109; minimal PKS chain-length factor (CLF/KS beta): L083_3108.
* Butanoyl-CoA + Malonyl-CoA => 3,5,7,9,11,13,15-Heptaoxo-octadecanoyl-[acp]. Butanoyl-CoA + 7 Malonyl-CoA + Acyl-carrier protein <=> 3,5,7,9,11,13,15-Heptaoxo-octadecanoyl-[acp] + 7 CO2 + 7 CoA (R06637, EC 2.3.1.-). Catalysed by minimal PKS ketosynthase (KS/KS alpha): L083_3109; minimal PKS chain-length factor (CLF/KS beta): L083_3108.
* Malonyl-CoA + Propanoyl-CoA => 3,5,7,9,11,13,15,17,19-Nonaoxo-henicosanoyl-[acp]. Propanoyl-CoA + 9 Malonyl-CoA + Acyl-carrier protein <=> 3,5,7,9,11,13,15,17,19-Nonaoxo-henicosanoyl-[acp] + 9 CO2 + 9 CoA (R06644, EC 2.3.1.-). Catalysed by minimal PKS ketosynthase (KS/KS alpha): L083_3109; minimal PKS chain-length factor (CLF/KS beta): L083_3108.
* Butanoyl-CoA + Malonyl-CoA => 3,5,7,9,11,13,15,17,19-Nonaoxo-docosanoyl-[acp]. Butanoyl-CoA + 9 Malonyl-CoA + Acyl-carrier protein <=> 3,5,7,9,11,13,15,17,19-Nonaoxo-docosanoyl-[acp] + 9 CO2 + 9 CoA (R06645, EC 2.3.1.-). Catalysed by minimal PKS ketosynthase (KS/KS alpha): L083_3109; minimal PKS chain-length factor (CLF/KS beta): L083_3108.
